Organism: Mus musculus
Category: Metabolite Pathway / Metabolic
Propagated by homology from SMP0037201

Description
A triglyceride (TG, triacylglycerol, TAG, or triacylglyceride) is an ester derived from glycerol and three fatty acids. Triglycerides are the main constituents of body fat in humans and other animals, as well as vegetable fat. They are also present in the blood to enable the bidirectional transference of adipose fat and blood glucose from the liver, and are a major component of human skin oils (Wikipedia). De novo biosynthesis of triglycerides is also known as the phosphatidic acid pathway, and it is mainly associated with the liver and adipose tissue. All membrane-localized enzymes are coloured dark green in the image. First, dihydroxyacetone phosphate (or glycerone phosphate) from glycolysis is used by the cytosolic enzyme glycerol-3-phosphate dehydrogenase [NAD(+)] to synthesize sn-glycerol 3-phosphate. Second, the mitochondrial outer membrane enzyme glycerol-3-phosphate acyltransferase esterifies an acyl-group to the sn-1 position of sn-glycerol 3-phosphate to form 1-acyl-sn-glycerol 3-phosphate (lysophosphatidic acid or LPA). The next three steps are localized to the endoplasmic reticulum membrane. The enzyme 1-acyl-sn-glycerol-3-phosphate acyltransferase converts LPA into phosphatidic acid (1,2-diacyl-sn-glycerol 3-phosphate) by esterifying an acyl-group to the sn-2 position of the glycerol backbone. Next, magnesium-dependent phosphatidate phosphatase catalyzes the conversion of phosphatidic acid into diacylglycerol. Last, the enzyme diacylglycerol O-acyltransferase synthesizes triacylglycerol from diacylglycerol and a fatty acyl-CoA.

Steps
1. NADH + Dihydroxyacetone phosphate + Hydrogen Ion => NAD + Glycerol 3-phosphate; catalyst: Glycerol-3-phosphate dehydrogenase [NAD(+)], cytoplasmic (Gpd1)
2. Octanoyl-CoA + Glycerol 3-phosphate => Coenzyme A + LPA(8:0/0:0); catalyst: Glycerol-3-phosphate acyltransferase 1, mitochondrial (Gpam)
3. Transport: LPA(8:0/0:0) [Mitochondrial Outer Membrane] => LPA(8:0/0:0) [Endoplasmic Reticulum Membrane]
4. LPA(8:0/0:0) + Tridecanoyl-CoA => Coenzyme A + PA(8:0/13:0); catalyst: 1-acyl-sn-glycerol-3-phosphate acyltransferase beta (Agpat2)
5. Water + PA(8:0/13:0) => DG(8:0/13:0/0:0) + Phosphate; catalyst: Phosphatidate phosphatase LPIN1 (Lpin1)
6. Isotetracosanoyl-CoA + DG(8:0/13:0/0:0) => Coenzyme A + TG(8:0/13:0/i-24:0); catalyst: Diacylglycerol O-acyltransferase 1 (Dgat1)

Linked pathways
Glycolysis via Dihydroxyacetone phosphate

Proteins
Diacylglycerol O-acyltransferase 1 (Dgat1, Q9Z2A7); Glycerol-3-phosphate acyltransferase 1, mitochondrial (Gpam, Q61586); Phosphatidate phosphatase LPIN1 (Lpin1, Q91ZP3); 1-acyl-sn-glycerol-3-phosphate acyltransferase beta (Agpat2, Q8K3K7); Glycerol-3-phosphate dehydrogenase [NAD(+)], cytoplasmic (Gpd1, P13707)

Metabolites
Coenzyme A; DG(8:0/13:0/0:0); Dihydroxyacetone phosphate; Glycerol 3-phosphate; Hydrogen Ion; Isotetracosanoyl-CoA; LPA(8:0/0:0); NAD; NADH; Octanoyl-CoA; PA(8:0/13:0); Phosphate; TG(8:0/13:0/i-24:0); Tridecanoyl-CoA; Water

References
PMID 8944226, PMID 3027100, PMID 3755721, PMID 3015943, PMID 11792863, PMID 11138012, PMID 16141072

Pathway: De Novo Triacylglycerol Biosynthesis TG(8:0/13:0/i-24:0) (SMP0102787, PW103827)